One subsystem of Gut microbiome atlas model msp_1794, a genome-scale metabolic model of Haemophilus paraphrohaemolyticus (metagenomic species pangenome msp_1794): 5 reactions.
The model file names no subsystems; reactions are grouped by the subsystem or pathway that their identifiers have in BiGG, VMH, KEGG or MetaCyc, so a group may be only a fragment of its pathway.

1. acetaldehyde:NAD+ oxidoreductase (CoA-acetylating), EC 1.2.1.10
   NAD + CoA + Acetaldehyde → NADH + Acetyl-CoA + H+  (cytosol)

2. L-Phenylalanine:2-oxoglutarate aminotransferase, EC 2.6.1.1, 2.6.1.1, 2.6.1.9, 2.6.1.5, 2.6.1.57, 2.6.1.58, 2.6.1.9
   2-Oxoglutarate + L-Phenylalanine ⇌ L-Glutamate + Phenylpyruvate  (cytosol)

3. Succinyl-CoA:acetyl-CoA C-acyltransferase, EC 2.3.1.16, 2.3.1.174
   CoA + 3-Oxoadipyl-CoA → Acetyl-CoA + Succinyl-CoA  (cytosol)

4. (S)-3-hydroxyacyl-CoA:NAD+ oxidoreductase, EC 1.1.1.35
   NADH + H+ + 3-Oxoadipyl-CoA → NAD + (3S)-3-Hydroxyadipyl-CoA  (cytosol)

5. (3S)-3-hydroxyacyl-CoA hydro-lyase, EC 4.2.1.17
   H2O + 5-Carboxy-2-pentenoyl-CoA → (3S)-3-Hydroxyadipyl-CoA  (cytosol)

Subsystem: Phenylalanine metabolism